One subsystem of 16bestgem Phytophthora infestans, a genome-scale metabolic model of Phytophthora infestans: 3 reactions and 10 genes.

1. ATP:sulfate adenylyltransferase
   ATP + H+ + sulfate <-> adenosine 5'-phosphosulfate + diphosphate  (cytosol)
   Genes: (PITG_04010T0) or (PITG_18018T0 and PITG_22357T0) or (PITG_02783T0 and PITG_02774T0) or (PITG_02776T0 and PITG_19638T0)

2. AMP,sulfite:glutathione-disulfide oxidoreductase
   adenosine 5'-phosphosulfate + 2 glutathione -> 2 H+ + sulfite + AMP + glutathione disulfide  (cytosol)
   Genes: PITG_04601T0

3. SULFITE-REDUCTASE-FERREDOXIN-RXN
   sulfite + 6 a reduced ferredoxin [iron-sulfur] cluster + 8 H+ -> hydrogen sulfide + 6 an oxidized ferredoxin [iron-sulfur] cluster + 3 H2O  (cytosol)
   Genes: PITG_18187T0 and PITG_19970T0

Genes: PITG_04601T0, PITG_04010T0, PITG_18018T0, PITG_22357T0, PITG_02783T0, PITG_02774T0, PITG_02776T0, PITG_19638T0, PITG_18187T0, PITG_19970T0

Subsystem: assimilatory sulfate reduction II